# Fatty acid metabolism - Bradyrhizobium huanghuaihaiense CB3035
KEGG pathway bhua01212
Organism: Bradyrhizobium huanghuaihaiense CB3035
The steps and any description are KEGG's general ones. This genome's genes are matched to them by orthology.
Only part of this genome's gene assignments is listed here.
Class: Pathway map

Reactions:
Acetyl-[acyl-carrier protein] + Malonyl-[acyl-carrier protein] => Acetoacetyl-[acp]. Acetyl-[acyl-carrier protein] + Malonyl-[acyl-carrier protein] <=> Acetoacetyl-[acp] + CO2 + Acyl-carrier protein (R04355, EC 2.3.1.41). Catalysed by 3-oxoacyl-[acyl-carrier-protein] synthase I: fabB (N2603_00295).
(3R)-3-Hydroxybutanoyl-[acyl-carrier protein] => But-2-enoyl-[acyl-carrier protein]. (3R)-3-Hydroxybutanoyl-[acyl-carrier protein] <=> But-2-enoyl-[acyl-carrier protein] + H2O (R04428, EC 4.2.1.59). Catalysed by 3-hydroxyacyl-[acyl-carrier protein] dehydratase / trans-2-decenoyl-[acyl-carrier protein] isomerase: fabA (N2603_00300).
But-2-enoyl-[acyl-carrier protein] => Butyryl-[acp]. Butyryl-[acp] + NAD+ <=> But-2-enoyl-[acyl-carrier protein] + NADH + H+ (R04429, EC 1.3.1.9). Catalysed by enoyl-[acyl-carrier protein] reductase I: fabI (N2603_00285), fabI (N2603_28615), fabI (N2603_33220).
But-2-enoyl-[acyl-carrier protein] => Butyryl-[acp]. Butyryl-[acp] + NADP+ <=> But-2-enoyl-[acyl-carrier protein] + NADPH + H+ (R04430, EC 1.3.1.10). Catalysed by enoyl-[acyl-carrier protein] reductase I: fabI.
Butyryl-[acp] + Malonyl-[acyl-carrier protein] => 3-Oxohexanoyl-[acp]. Butyryl-[acp] + Malonyl-[acyl-carrier protein] <=> 3-Oxohexanoyl-[acp] + CO2 + Acyl-carrier protein (R04952, EC 2.3.1.41). Catalysed by 3-oxoacyl-[acyl-carrier-protein] synthase I: fabB.
(3R)-3-Hydroxyhexanoyl-[acyl-carrier protein] => trans-Hex-2-enoyl-[acp]. (3R)-3-Hydroxyhexanoyl-[acyl-carrier protein] <=> trans-Hex-2-enoyl-[acp] + H2O (R04954, EC 4.2.1.59). Catalysed by 3-hydroxyacyl-[acyl-carrier protein] dehydratase / trans-2-decenoyl-[acyl-carrier protein] isomerase: fabA.
trans-Hex-2-enoyl-[acp] => Hexanoyl-[acp]. Hexanoyl-[acp] + NAD+ <=> trans-Hex-2-enoyl-[acp] + NADH + H+ (R04955, EC 1.3.1.9). Catalysed by enoyl-[acyl-carrier protein] reductase I: fabI.
trans-Hex-2-enoyl-[acp] => Hexanoyl-[acp]. Hexanoyl-[acp] + NADP+ <=> trans-Hex-2-enoyl-[acp] + NADPH + H+ (R04956, EC 1.3.1.10). Catalysed by enoyl-[acyl-carrier protein] reductase I: fabI.
Hexanoyl-[acp] + Malonyl-[acyl-carrier protein] => 3-Oxooctanoyl-[acp]. Hexanoyl-[acp] + Malonyl-[acyl-carrier protein] <=> 3-Oxooctanoyl-[acp] + CO2 + Acyl-carrier protein (R04957, EC 2.3.1.41). Catalysed by 3-oxoacyl-[acyl-carrier-protein] synthase I: fabB.
(3R)-3-Hydroxyoctanoyl-[acyl-carrier protein] => trans-Oct-2-enoyl-[acp]. (3R)-3-Hydroxyoctanoyl-[acyl-carrier protein] <=> trans-Oct-2-enoyl-[acp] + H2O (R04537, EC 4.2.1.59). Catalysed by 3-hydroxyacyl-[acyl-carrier protein] dehydratase / trans-2-decenoyl-[acyl-carrier protein] isomerase: fabA.
trans-Oct-2-enoyl-[acp] => Octanoyl-[acp]. Octanoyl-[acp] + NAD+ <=> trans-Oct-2-enoyl-[acp] + NADH + H+ (R04958, EC 1.3.1.9). Catalysed by enoyl-[acyl-carrier protein] reductase I: fabI.
trans-Oct-2-enoyl-[acp] => Octanoyl-[acp]. Octanoyl-[acp] + NADP+ <=> trans-Oct-2-enoyl-[acp] + NADPH + H+ (R04959, EC 1.3.1.10). Catalysed by enoyl-[acyl-carrier protein] reductase I: fabI.
Octanoyl-[acp] + Malonyl-[acyl-carrier protein] => 3-Oxodecanoyl-[acp]. Octanoyl-[acp] + Malonyl-[acyl-carrier protein] <=> 3-Oxodecanoyl-[acp] + CO2 + Acyl-carrier protein (R04960, EC 2.3.1.41). Catalysed by 3-oxoacyl-[acyl-carrier-protein] synthase I: fabB.
(3R)-3-Hydroxydecanoyl-[acyl-carrier protein] => trans-Dec-2-enoyl-[acp]. (3R)-3-Hydroxydecanoyl-[acyl-carrier protein] <=> trans-Dec-2-enoyl-[acp] + H2O (R04535, EC 4.2.1.59). Catalysed by 3-hydroxyacyl-[acyl-carrier protein] dehydratase / trans-2-decenoyl-[acyl-carrier protein] isomerase: fabA.
trans-Dec-2-enoyl-[acp] => Decanoyl-[acp]. Decanoyl-[acp] + NAD+ <=> trans-Dec-2-enoyl-[acp] + NADH + H+ (R04961, EC 1.3.1.9). Catalysed by enoyl-[acyl-carrier protein] reductase I: fabI.
trans-Dec-2-enoyl-[acp] => Decanoyl-[acp]. Decanoyl-[acp] + NADP+ <=> trans-Dec-2-enoyl-[acp] + NADPH + H+ (R04962, EC 1.3.1.10). Catalysed by enoyl-[acyl-carrier protein] reductase I: fabI.
Decanoyl-[acp] + Malonyl-[acyl-carrier protein] => 3-Oxododecanoyl-[acp]. Decanoyl-[acp] + Malonyl-[acyl-carrier protein] <=> 3-Oxododecanoyl-[acp] + CO2 + Acyl-carrier protein (R04963, EC 2.3.1.41). Catalysed by 3-oxoacyl-[acyl-carrier-protein] synthase I: fabB.
(3R)-3-Hydroxydodecanoyl-[acyl-carrier protein] => trans-Dodec-2-enoyl-[acp]. (3R)-3-Hydroxydodecanoyl-[acyl-carrier protein] <=> trans-Dodec-2-enoyl-[acp] + H2O (R04965, EC 4.2.1.59). Catalysed by 3-hydroxyacyl-[acyl-carrier protein] dehydratase / trans-2-decenoyl-[acyl-carrier protein] isomerase: fabA.
trans-Dodec-2-enoyl-[acp] => Dodecanoyl-[acyl-carrier protein]. Dodecanoyl-[acyl-carrier protein] + NAD+ <=> trans-Dodec-2-enoyl-[acp] + NADH + H+ (R04724, EC 1.3.1.9). Catalysed by enoyl-[acyl-carrier protein] reductase I: fabI.
trans-Dodec-2-enoyl-[acp] => Dodecanoyl-[acyl-carrier protein]. Dodecanoyl-[acyl-carrier protein] + NADP+ <=> trans-Dodec-2-enoyl-[acp] + NADPH + H+ (R04725, EC 1.3.1.10). Catalysed by enoyl-[acyl-carrier protein] reductase I: fabI.
Dodecanoyl-[acyl-carrier protein] + Malonyl-[acyl-carrier protein] => 3-Oxotetradecanoyl-[acp]. Dodecanoyl-[acyl-carrier protein] + Malonyl-[acyl-carrier protein] <=> 3-Oxotetradecanoyl-[acp] + CO2 + Acyl-carrier protein (R04726, EC 2.3.1.41). Catalysed by 3-oxoacyl-[acyl-carrier-protein] synthase I: fabB.
(3R)-3-Hydroxytetradecanoyl-[acyl-carrier protein] => trans-Tetradec-2-enoyl-[acp]. (3R)-3-Hydroxytetradecanoyl-[acyl-carrier protein] <=> trans-Tetradec-2-enoyl-[acp] + H2O (R04568, EC 4.2.1.59). Catalysed by 3-hydroxyacyl-[acyl-carrier protein] dehydratase / trans-2-decenoyl-[acyl-carrier protein] isomerase: fabA.
trans-Tetradec-2-enoyl-[acp] => Tetradecanoyl-[acp]. Tetradecanoyl-[acp] + NAD+ <=> trans-Tetradec-2-enoyl-[acp] + NADH + H+ (R04966, EC 1.3.1.9). Catalysed by enoyl-[acyl-carrier protein] reductase I: fabI.
trans-Tetradec-2-enoyl-[acp] => Tetradecanoyl-[acp]. Tetradecanoyl-[acp] + NADP+ <=> trans-Tetradec-2-enoyl-[acp] + NADPH + H+ (R04967, EC 1.3.1.10). Catalysed by enoyl-[acyl-carrier protein] reductase I: fabI.
Tetradecanoyl-[acp] + Malonyl-[acyl-carrier protein] => 3-Oxohexadecanoyl-[acp]. Tetradecanoyl-[acp] + Malonyl-[acyl-carrier protein] <=> 3-Oxohexadecanoyl-[acp] + CO2 + Acyl-carrier protein (R04968, EC 2.3.1.41). Catalysed by 3-oxoacyl-[acyl-carrier-protein] synthase I: fabB.
(3R)-3-Hydroxypalmitoyl-[acyl-carrier protein] => trans-Hexadec-2-enoyl-[acp]. (3R)-3-Hydroxypalmitoyl-[acyl-carrier protein] <=> trans-Hexadec-2-enoyl-[acp] + H2O (R04544, EC 4.2.1.59). Catalysed by 3-hydroxyacyl-[acyl-carrier protein] dehydratase / trans-2-decenoyl-[acyl-carrier protein] isomerase: fabA.
trans-Hexadec-2-enoyl-[acp] => Hexadecanoyl-[acp]. Hexadecanoyl-[acp] + NAD+ <=> trans-Hexadec-2-enoyl-[acp] + NADH + H+ (R04969, EC 1.3.1.9). Catalysed by enoyl-[acyl-carrier protein] reductase I: fabI.
trans-Hexadec-2-enoyl-[acp] => Hexadecanoyl-[acp]. Hexadecanoyl-[acp] + NADP+ <=> trans-Hexadec-2-enoyl-[acp] + NADPH + H+ (R04970, EC 1.3.1.10). Catalysed by enoyl-[acyl-carrier protein] reductase I: fabI.
Acetyl-CoA => Malonyl-CoA. ATP + Acetyl-CoA + HCO3- <=> ADP + Orthophosphate + Malonyl-CoA (R00742, EC 6.4.1.2). Catalysed by acetyl-CoA carboxylase, biotin carboxylase subunit: accC (N2603_24335); acetyl-CoA carboxylase carboxyl transferase subunit beta: accD (N2603_00415).
Hexadecanoyl-[acp] => 3-Oxostearoyl-[acp]. Hexadecanoyl-[acp] + Malonyl-[acyl-carrier protein] <=> 3-Oxostearoyl-[acp] + Acyl-carrier protein + CO2 (R07762, EC 2.3.1.41). Catalysed by 3-oxoacyl-[acyl-carrier-protein] synthase I: fabB.
(2E)-Octadecenoyl-[acp] => Octadecanoyl-[acyl-carrier protein]. (2E)-Octadecenoyl-[acp] + NADH + H+ <=> Octadecanoyl-[acyl-carrier protein] + NAD+ (R07765, EC 1.3.1.9). Catalysed by enoyl-[acyl-carrier protein] reductase I: fabI.
